Tryptophan metabolism in Lactobacillus johnsonii
Subsystem of Lactobacillus johnsonii strain UMNLJ21 (Tjmoutinho/Lactobacillus), a genome-scale metabolic model of Lactobacillus johnsonii. It holds 3 reactions and 1 gene.
The model file names no subsystems; reactions are grouped by the subsystem or pathway that their identifiers have in BiGG, VMH, KEGG or MetaCyc, so a group may be only a fragment of its pathway.

reaction | equation | compartment | EC | gene rule | PMID
rxn03360_c: 5-Hydroxykynurenamine decarboxy-lyase | CO2 + 5-Hydroxykynurenamine <=> H+ + 5-Hydroxykynurenine | cytosol | 4.1.1.28 | 33959_._307_._peg_._1065 | -
rxn00484_c: L-Tryptophan decarboxy-lyase | L-Tryptophan + H+ => CO2 + Tryptamine | cytosol | 4.1.1.105, 4.1.1.28 | 33959_._307_._peg_._1065 | -
rxn01948_c: 5-Hydroxy-L-tryptophan decarboxy-lyase | H+ + 5-Hydroxy-L-tryptophan <=> CO2 + Serotonin | cytosol | 4.1.1.28 | 33959_._307_._peg_._1065 | -